# Nicotinate and nicotinamide metabolism - Streptococcus suis JS14 (serotype 14)
KEGG pathway sui00760
Organism: Streptococcus suis JS14 (serotype 14) (Prokaryotes > Bacteria > Bacilli > Streptococcus)
Projected from a reference pathway through KEGG orthologs, so not all of it need apply to this organism.
Class: Metabolism > Metabolism of cofactors and vitamins

Reactions:
  Nicotinate D-ribonucleotide <=> Deamino-NAD+. ATP + Nicotinate D-ribonucleotide <=> Diphosphate + Deamino-NAD+ (R03005, EC 2.7.7.1, 2.7.7.18). Catalysed by nicotinate-nucleotide adenylyltransferase: nadD (SSUJS14_0347); HTH-type transcriptional regulator, transcriptional repressor of NAD biosynthesis genes: SSUJS14_1933.
  Deamino-NAD+ => NAD+. ATP + Deamino-NAD+ + Ammonia <=> AMP + Diphosphate + NAD+ (R00189, EC 6.3.1.5). Catalysed by NAD+ synthase: nadE (SSUJS14_1644).
  Nicotinate D-ribonucleotide <=> Nicotinate. Nicotinate D-ribonucleotide + Diphosphate + ADP + Orthophosphate <=> Nicotinate + 5-Phospho-alpha-D-ribose 1-diphosphate + ATP + H2O + H+ (R01724, EC 6.3.4.21). Catalysed by nicotinate phosphoribosyltransferase: SSUJS14_1643.
  Nicotinate D-ribonucleotide => Nicotinate D-ribonucleoside. Nicotinate D-ribonucleotide + H2O <=> Nicotinate D-ribonucleoside + Orthophosphate (R03346, EC 3.1.3.5). Catalysed by 2',3'-cyclic-nucleotide 2'-phosphodiesterase / 3'-nucleotidase / 5'-nucleotidase: sntC (SSUJS14_0987); 5'-nucleotidase / UDP-sugar diphosphatase: SSUJS14_2070.
  Nicotinate D-ribonucleoside <=> Nicotinate. Nicotinate D-ribonucleoside + Orthophosphate <=> Nicotinate + alpha-D-Ribose 1-phosphate + H+ (R02295, EC 2.4.2.1). Catalysed by purine-nucleoside phosphorylase: SSUJS14_1416; purine-nucleoside phosphorylase: deoD (SSUJS14_1415).
  Nicotinamide D-ribonucleotide <=> NAD+. ATP + Nicotinamide D-ribonucleotide <=> Diphosphate + NAD+ (R00137, EC 2.7.7.1, 2.7.7.18). Catalysed by nicotinate-nucleotide adenylyltransferase: nadD; HTH-type transcriptional regulator, transcriptional repressor of NAD biosynthesis genes: SSUJS14_1933.
  NAD+ => NADP+. ATP + NAD+ <=> ADP + NADP+ (R00104, EC 2.7.1.23). Catalysed by NAD+ kinase: ppnK (SSUJS14_1040).
  Nicotinamide D-ribonucleotide => Nicotinamide-beta-riboside. Nicotinamide D-ribonucleotide + H2O <=> Nicotinamide-beta-riboside + Orthophosphate (R02323, EC 3.1.3.5). Catalysed by 2',3'-cyclic-nucleotide 2'-phosphodiesterase / 3'-nucleotidase / 5'-nucleotidase: sntC; 5'-nucleotidase / UDP-sugar diphosphatase: SSUJS14_2070.
  Nicotinamide-beta-riboside <=> Nicotinamide. Nicotinamide-beta-riboside + Orthophosphate <=> Nicotinamide + alpha-D-Ribose 1-phosphate (R02294, EC 2.4.2.1). Catalysed by purine-nucleoside phosphorylase: SSUJS14_1416; purine-nucleoside phosphorylase: deoD.
  Nicotinamide-beta-riboside => Nicotinamide D-ribonucleotide. ATP + Nicotinamide-beta-riboside <=> ADP + Nicotinamide D-ribonucleotide (R02324, EC 2.7.1.22). Catalysed by HTH-type transcriptional regulator, transcriptional repressor of NAD biosynthesis genes: SSUJS14_1933.
